Glycine, serine, alanine, and threonine metabolism in Acinetobacter baumannii OIFC111
Subsystem of AGORA2 Acinetobacter baumannii OIFC111, a genome-scale metabolic model of Acinetobacter baumannii OIFC111, version 2.01. It holds 21 reactions and 24 genes.

1. Aminoacetone:Oxygen Oxidoreductase (Deaminating) (Flavin-Containing), EC 1.4.3.21, 1.4.3.4, 1.4.3.6
   ammonioacetone + H2O + O2 → Hydrogen peroxide + methylglyoxal + Ammonium  (cytosol)
   Genes: ACIN5111_RS17680

2. aspartate kinase, irreversible
   L-aspartate + ATP → 4-Phospho-L-aspartate + ADP  (cytosol)
   Genes: 903935.3.2360.peg

3. aspartate-semialdehyde dehydrogenase, EC 1.2.1.11
   L-Aspartate 4-semialdehyde + NADP+ + phosphate ⇌ 4-Phospho-L-aspartate + H+ + NADPH  (cytosol)
   Genes: 903935.3.726_2.peg

4. choline dehydrogenase, EC 1.1.1.-, 1.1.1.1
   Choline + NAD+ → betaine aldehyde + H+ + NADH  (cytosol)
   Genes: ACIN5111_RS19480

5. betaine-aldehyde dehydrogenase, EC 1.2.1.8
   betaine aldehyde + H2O + NAD+ → glycine betaine + 2 H+ + NADH  (cytosol)
   Genes: ACIN5111_RS19475

6. betaine-aldehyde dehydrogenase, EC 1.2.1.8
   betaine aldehyde + H2O + NADP+ → glycine betaine + 2 H+ + NADPH  (cytosol)
   Genes: ACIN5111_RS19475

7. glycerate dehydrogenase, EC 1.1.1.29
   H+ + 3-hydroxypyruvate + NADH ⇌ D-glycerate + NAD+  (cytosol)
   Genes: ACIN5111_RS05110

8. Glycerate dehydrogenase (NADP), EC 1.1.1.79, 1.1.1.81
   H+ + 3-hydroxypyruvate + NADPH ⇌ D-glycerate + NADP+  (cytosol)
   Genes: ACIN5111_RS05110

9. homoserine dehydrogenase (NADH), EC 1.1.1.3
   L-homoserine + NAD+ ⇌ L-Aspartate 4-semialdehyde + H+ + NADH  (cytosol)
   Genes: 903935.3.1743.peg or 903935.3.3690.peg

10. homoserine dehydrogenase (NADPH), EC 1.1.1.3
   L-homoserine + NADP+ ⇌ L-Aspartate 4-semialdehyde + H+ + NADPH  (cytosol)
   Genes: 903935.3.1743.peg or 903935.3.3690.peg

11. homoserine kinase, EC 2.7.1.39
   ATP + L-homoserine → ADP + H+ + O-phosphonato-L-homoserine(2-)  (cytosol)
   Genes: 903935.3.3581_6.peg

12. Threonine Synthase, EC 4.2.3.1
   H2O + O-phosphonato-L-homoserine(2-) → phosphate + L-threonine  (cytosol)
   Genes: 903935.3.3689.peg

13. L-Threonine Deaminase, EC 4.3.1.19
   L-threonine → 2-Oxobutanoate + Ammonium  (cytosol)
   Genes: 903935.3.1465_1.peg or 903935.3.198_3.peg

14. 3-Phospho-D-glycerateNAD+ 2-oxidoreductase, EC 1.1.1.95
   3-Phospho-D-glycerate + NAD+ ⇌ 3-phosphonatooxypyruvate(3-) + H+ + NADH  (cytosol)
   Genes: 903935.3.3366.peg

15. Phosphoserine Transaminase, EC 2.6.1.52
   3-phosphonatooxypyruvate(3-) + L-glutamate → 2-Oxoglutarate + O-Phospho-L-serine  (cytosol)
   Genes: 903935.3.1004_2.peg

16. Phosphoserine Phosphatase (L-Serine), EC 3.1.3.3
   H2O + O-Phospho-L-serine → phosphate + L-serine  (cytosol)
   Genes: 903935.3.1092_4.peg or 903935.3.1446_4.peg or 903935.3.3177_4.peg or 903935.3.3375_4.peg or 903935.3.741_4.peg

17. Glycine Hydroxymethyltransferase, Reversible, EC 2.1.2.1
   L-serine + 5,6,7,8-Tetrahydrofolate ⇌ Glycine + H2O + 5,10-Methylenetetrahydrofolate  (cytosol)
   Genes: 903935.3.160.peg

18. glycine-cleavage complex, EC 1.4.4.2
   Glycine + H+ + Lipoylprotein → S-Aminomethyldihydrolipoylprotein + CO2  (cytosol)
   Genes: ACIN5111_RS14840

19. glycine cleavage complex, EC 2.1.2.10
   S-Aminomethyldihydrolipoylprotein + 5,6,7,8-Tetrahydrofolate → Dihydrolipolprotein + 5,10-Methylenetetrahydrofolate + Ammonium  (cytosol)
   Genes: unknown gene and ACIN5111_RS14035

20. glycine-cleavage complex, EC 1.8.1.4
   Dihydrolipolprotein + NAD+ → H+ + Lipoylprotein + NADH  (cytosol)
   Genes: ACIN5111_RS12545 or (ACIN5111_RS14840 and ACIN5111_RS14035) or (unknown gene and ACIN5111_RS14035 and unknown gene)

21. d_Serine deaminase, EC 4.3.1.18
   D-serine → Ammonium + Pyruvate  (cytosol)
   Genes: ACIN5111_RS19245

Genes: ACIN5111_RS17680, 903935.3.726_2.peg, 903935.3.2360.peg, ACIN5111_RS19475, ACIN5111_RS19480, ACIN5111_RS14840, ACIN5111_RS14035, ACIN5111_RS12545, 903935.3.160.peg, ACIN5111_RS05110, 903935.3.1743.peg, 903935.3.3690.peg, 903935.3.3581_6.peg, 903935.3.3366.peg, 903935.3.1004_2.peg, 903935.3.1092_4.peg, 903935.3.1446_4.peg, 903935.3.3177_4.peg, 903935.3.3375_4.peg, 903935.3.741_4.peg, ACIN5111_RS19245, 903935.3.1465_1.peg, 903935.3.198_3.peg, 903935.3.3689.peg